Organism: Mus musculus
Category: Metabolic
Propagated by homology from PW043609

Reactions among these elements:
1. Dihydroxyacetone phosphate + NADH => Glycerol 3-phosphate + NAD; catalysed by Glycerol-3-phosphate dehydrogenase [NAD(+)], cytoplasmic (Gpd1)
2. Isotetracosanoyl-CoA + Glycerol 3-phosphate => Coenzyme A + LysoPA(i-24:0/0:0); catalysed by Glycerol-3-phosphate acyltransferase (Gpam)
3. LysoPA(i-24:0/0:0) + Nonadecanoyl-CoA => Coenzyme A + PA(i-24:0/19:0); catalysed by 1-Acyl-sn-glycerol-3-phosphate acyltransferase
4. PA(i-24:0/19:0) + Water => DG(i-24:0/19:0/0:0) + Phosphate; catalysed by Phosphatidate phosphatase
5. DG(i-24:0/19:0/0:0) + Isoheptadecanoyl-CoA => TG(i-24:0/19:0/i-17:0) + Coenzyme A; catalysed by Diacylglycerol O-acyltransferase

Proteins:
Glycerol-3-phosphate dehydrogenase [NAD(+)], cytoplasmic (Gpd1, P13707)

Metabolites:
Coenzyme A; DG(i-24:0/19:0/0:0); Dihydroxyacetone phosphate; Glycerol 3-phosphate; Hydrogen Ion; Isoheptadecanoyl-CoA; Isotetracosanoyl-CoA; LysoPA(i-24:0/0:0); NAD; NADH; Nonadecanoyl-CoA; PA(i-24:0/19:0); Phosphate; TG(i-24:0/19:0/i-17:0); Water

Description:
A triglyceride (TG, triacylglycerol, TAG, or triacylglyceride) is an ester derived from glycerol and three fatty acids. Triglycerides are the main constituents of body fat in humans and other animals, as well as vegetable fat. They are also present in the blood to enable the bidirectional transference of adipose fat and blood glucose from the liver, and are a major component of human skin oils. (Wikipedia) De novo biosynthesis of triglycerides is also known as the phosphatidic acid pathway, and it is mainly associated with the liver and adipose tissue. All membrane-localized enzymes are coloured dark green in the image. First, dihydroxyacetone phosphate (or glycerone phosphate) from glycolysis is used by the cytosolic enzyme glycerol-3-phosphate dehydrogenase [NAD(+)] to synthesize sn-glycerol 3-phosphate. Second, the mitochondrial outer membrane enzyme glycerol-3-phosphate acyltransferase esterifies an acyl-group to the sn-1 position of sn-glycerol 3-phosphate to form 1-acyl-sn-glycerol 3-phosphate (lysophosphatidic acid or LPA). The next three steps are localized to the endoplasmic reticulum membrane. The enzyme 1-acyl-sn-glycerol-3-phosphate acyltransferase converts LPA into phosphatidic acid (1,2-diacyl-sn-glycerol 3-phosphate) by esterifying an acyl-group to the sn-2 position of the glycerol backbone. Next, magnesium-dependent phosphatidate phosphatase catalyzes the conversion of phosphatidic acid into diacylglycerol. Last, the enzyme diacylglycerol O-acyltransferase synthesizes triacylglycerol from diacylglycerol and a fatty acyl-CoA.

Pathway: De Novo Triacylglycerol Biosynthesis TG(i-24:0/19:0/i-17:0) (PW151254)